One subsystem of SRR9219958.asm1 (Gibbons-Lab/2021_microbiome_course_data), a genome-scale metabolic model of an organism or community that the file does not name: 198 reactions and 128 genes (part 1 of 2).
The model file names no subsystems; reactions are grouped by the subsystem or pathway that their identifiers have in BiGG, VMH, KEGG or MetaCyc, so a group may be only a fragment of its pathway.

1. 1,2 diacylglycerol transport via flipping (periplasm to cytoplasm, n-C12:0)
   1,2-Diacyl-sn-glycerol (didodecanoyl, n-C12:0) [periplasm] -> 1,2-Diacyl-sn-glycerol (didodecanoyl, n-C12:0) [cytosol]

2. 1,2 diacylglycerol transport via flipping (periplasm to cytoplasm, n-C14:0)
   1,2-Diacyl-sn-glycerol (ditetradecanoyl, n-C14:0) [periplasm] -> 1,2-Diacyl-sn-glycerol (ditetradecanoyl, n-C14:0) [cytosol]

3. 1,2 diacylglycerol transport via flipping (periplasm to cytoplasm, n-C14:1)
   1,2-Diacyl-sn-glycerol (ditetradec-7-enoyl, n-C14:1) [periplasm] -> 1,2-Diacyl-sn-glycerol (ditetradec-7-enoyl, n-C14:1) [cytosol]

4. 1,2 diacylglycerol transport via flipping (periplasm to cytoplasm, n-C16:0)
   1,2-Diacyl-sn-glycerol (dihexadecanoyl, n-C16:0) [periplasm] -> 1,2-Diacyl-sn-glycerol (dihexadecanoyl, n-C16:0) [cytosol]

5. 1,2 diacylglycerol transport via flipping (periplasm to cytoplasm, n-C16:1)
   1,2-Diacyl-sn-glycerol (dihexadec-9-enoyl, n-C16:1) [periplasm] -> 1,2-Diacyl-sn-glycerol (dihexadec-9-enoyl, n-C16:1) [cytosol]

6. 1,2 diacylglycerol transport via flipping (periplasm to cytoplasm, n-C18:0)
   1,2-Diacyl-sn-glycerol (dioctadecanoyl, n-C18:0) [periplasm] -> 1,2-Diacyl-sn-glycerol (dioctadecanoyl, n-C18:0) [cytosol]

7. 1,2 diacylglycerol transport via flipping (periplasm to cytoplasm, n-C18:1)
   1,2-Diacyl-sn-glycerol (dioctadec-11-enoyl, n-C18:1) [periplasm] -> 1,2-Diacyl-sn-glycerol (dioctadec-11-enoyl, n-C18:1) [cytosol]

8. (R)-Propane-1,2-diol facilitated transport (periplasm)
   (R)-Propane-1,2-diol [periplasm] <-> (R)-Propane-1,2-diol [cytosol]
   Genes: k141_140_82

9. (S)-Propane-1,2-diol facilitated transport (periplasm)
   (S)-Propane-1,2-diol [periplasm] <-> (S)-Propane-1,2-diol [cytosol]
   Genes: k141_140_82

10. 2 5 diketo D gluconate transport via proton symport  reversible  periplasm
   2,5-diketo-D-gluconate [periplasm] + H+ [periplasm] -> 2,5-diketo-D-gluconate [cytosol] + H+ [cytosol]

11. 2-Acyl-sn-glycero-3-phosphatidate (n-C14:1) transporter via facilitated diffusion (periplasm)
   2-tetradec-7-enoyl-sn-glycerol 3-phosphate [periplasm] -> 2-tetradec-7-enoyl-sn-glycerol 3-phosphate [cytosol]

12. 2-Acyl-sn-glycero-3-phosphatidate (n-C16:1) transporter via facilitated diffusion (periplasm)
   2-hexadec-9-enoyl-sn-glycerol 3-phosphate [periplasm] -> 2-hexadec-9-enoyl-sn-glycerol 3-phosphate [cytosol]

13. 2-Acyl-sn-glycero-3-phosphoethanolamine (n-C14:1) transporter via facilitated diffusion (periplasm)
   2-Acyl-sn-glycero-3-phosphoethanolamine (n-C14:1) [periplasm] -> 2-Acyl-sn-glycero-3-phosphoethanolamine (n-C14:1) [cytosol]

14. 2-Acyl-sn-glycero-3-phosphoethanolamine (n-C16:1) transporter via facilitated diffusion (periplasm)
   2-Acyl-sn-glycero-3-phosphoethanolamine (n-C16:1) [periplasm] -> 2-Acyl-sn-glycero-3-phosphoethanolamine (n-C16:1) [cytosol]

15. 2-Acyl-sn-glycero-3-phosphoglycerol (n-C14:1) transporter via facilitated diffusion (periplasm)
   2-Acyl-sn-glycero-3-phosphoglycerol (n-C14:1) [periplasm] -> 2-Acyl-sn-glycero-3-phosphoglycerol (n-C14:1) [cytosol]

16. 2-Acyl-sn-glycero-3-phosphoglycerol (n-C16:1) transporter via facilitated diffusion (periplasm)
   2-Acyl-sn-glycero-3-phosphoglycerol (n-C16:1) [periplasm] -> 2-Acyl-sn-glycero-3-phosphoglycerol (n-C16:1) [cytosol]

17. 2 ketogluconate transporter
   2-Dehydro-D-gluconate [periplasm] + H+ [periplasm] -> 2-Dehydro-D-gluconate [cytosol] + H+ [cytosol]

18. 3,4DHBZ1t LPAREN pp RPAREN
   3,4-Dihydroxybenzoate [periplasm] + H+ [periplasm] -> 3,4-Dihydroxybenzoate [cytosol] + H+ [cytosol]
   Genes: k141_58_5

19. P-aminobenzoyl glutamate:H+ symporter
   4-aminobenzoyl-glutamate [periplasm] + H+ [periplasm] -> 4-aminobenzoyl-glutamate [cytosol] + H+ [cytosol]
   Genes: k141_70_28

20. 4 Oxopentanoate transport via Na symport
   4 Oxopentanoate [periplasm] + Sodium [periplasm] -> 4 Oxopentanoate [cytosol] + Sodium [cytosol]

21. N-Acetyl-D-glucosamine transport via PEP:Pyr PTS  (periplasm)
   N-Acetyl-D-glucosamine [periplasm] + Phosphoenolpyruvate [cytosol] -> N-Acetyl-D-glucosamine 6-phosphate [cytosol] + Pyruvate [cytosol]
   Genes: (k141_55_54 and k141_98_43) or (k141_23_5 and k141_43_54 and k141_55_54) or (k141_23_5 and k141_55_53 and k141_55_54) or (k141_55_53 and k141_55_54 and k141_98_43) or (k141_23_5 and k141_43_54 and k141_55_53 and k141_55_54)

22. N-acetyl-D-mannosamine transport via PTS  (periplasm)
   N-Acetyl-D-mannosamine [periplasm] + Phosphoenolpyruvate [cytosol] -> N-Acetyl-D-mannosamine 6-phosphate [cytosol] + Pyruvate [cytosol]
   Genes: (k141_103_10 and k141_103_9 and k141_137_25 and k141_55_54) or (k141_103_10 and k141_103_9 and k141_137_25 and k141_55_53 and k141_55_54)

23. N-acetylmuramate transport via PEP:Pyr PTS (periplasm)
   N-Acetylmuramate [periplasm] + Phosphoenolpyruvate [cytosol] -> N-acetylmuramate 6-phosphate [cytosol] + Pyruvate [cytosol]
   Genes: (k141_55_53 and k141_55_54) or (k141_141_8 and k141_55_53 and k141_55_54) or (k141_141_8 and k141_43_54 and k141_55_53 and k141_55_54)

24. Adenine transport via proton symport (reversible) (periplasm)
   Adenine [periplasm] + H+ [periplasm] -> Adenine [cytosol] + H+ [cytosol]
   Genes: k141_133_11 or k141_74_75

25. Adenosine transport in via proton symport (periplasm)
   Adenosine [periplasm] + H+ [periplasm] -> Adenosine [cytosol] + H+ [cytosol]
   Genes: k141_12_32

26. D-alanyl-D-alanine (DalaDala) transport via ABC system (periplasm)
   D-Alanyl-D-alanine [periplasm] + ATP [cytosol] + H2O [cytosol] -> ADP [cytosol] + D-Alanyl-D-alanine [cytosol] + H+ [cytosol] + Phosphate [cytosol]
   Genes: k141_155_34 or (k141_142_42 and k141_169_35) or (k141_155_34 and k141_169_35) or (k141_169_34 and k141_169_35 and k141_169_36) or (k141_142_42 and k141_169_33 and k141_169_34 and k141_169_35) or (k141_142_42 and k141_169_31 and k141_169_33 and k141_169_34 and k141_169_35)

27. L-alanine transport via ABC system (periplasm)
   L-Alanine [periplasm] + ATP [cytosol] + H2O [cytosol] -> ADP [cytosol] + L-Alanine [cytosol] + H+ [cytosol] + Phosphate [cytosol]
   Genes: k141_56_4 and k141_56_5 and k141_56_6 and k141_56_7

28. L-alanine transport in via proton symport (periplasm)
   L-Alanine [periplasm] + H+ [periplasm] -> L-Alanine [cytosol] + H+ [cytosol]
   Genes: k141_117_47 or k141_177_16 or k141_32_25

29. Arbutin transport via PEP:Pyr PTS (periplasm)
   Arbutin [periplasm] + Phosphoenolpyruvate [cytosol] -> Arbutin 6-phosphate [cytosol] + Pyruvate [cytosol]
   Genes: (k141_23_14 and k141_55_53 and k141_55_54) or (k141_25_16 and k141_55_53 and k141_55_54) or (k141_43_57 and k141_55_53 and k141_55_54)

30. L-arginine transport via ABC system (periplasm), EC 3.6.3.21
   L-Arginine [periplasm] + ATP [cytosol] + H2O [cytosol] -> ADP [cytosol] + L-Arginine [cytosol] + H+ [cytosol] + Phosphate [cytosol]
   Genes: k141_117_40 or k141_169_25 or (k141_117_39 and k141_32_17) or (k141_117_40 and k141_32_15) or (k141_169_23 and k141_169_25) or (k141_55_34 and k141_85_17) or (k141_55_35 and k141_85_16) or (k141_117_28 and k141_169_23 and k141_169_25)

31. Arginine/ornithine antiporter (periplasm)
   L-Arginine [periplasm] + Ornithine [cytosol] <-> L-Arginine [cytosol] + Ornithine [periplasm]
   Genes: k141_141_10

32. Ornithine transport via ABC system (periplasm), EC 3.6.3.21
   ATP [cytosol] + H2O [cytosol] + Ornithine [periplasm] -> ADP [cytosol] + H+ [cytosol] + Ornithine [cytosol] + Phosphate [cytosol]
   Genes: k141_117_40 or (k141_117_39 and k141_32_17) or (k141_117_40 and k141_32_15) or (k141_0_15 and k141_117_39 and k141_169_25 and k141_55_35)

33. L lysine transport in via proton symport  periplasm
   L-Arginine [periplasm] + H+ [periplasm] -> L-Arginine [cytosol] + H+ [cytosol]
   Genes: k141_165_8

34. L-aspartate transport via ABC system (periplasm), EC 3.6.3.21
   L-Aspartate [periplasm] + ATP [cytosol] + H2O [cytosol] -> ADP [cytosol] + L-Aspartate [cytosol] + H+ [cytosol] + Phosphate [cytosol]
   Genes: (k141_32_16 and k141_32_18) or (k141_32_16 and k141_55_34) or (k141_55_35 and k141_85_16) or (k141_32_15 and k141_32_16 and k141_32_18)

35. L-aspartate uptake via facillitated diffusion
   L-Aspartate [periplasm] <-> L-Aspartate [cytosol]
   Genes: k141_137_17

36. L-aspartate transport in via proton symport (periplasm)
   L-Aspartate [periplasm] + H+ [periplasm] -> L-Aspartate [cytosol] + H+ [cytosol]
   Genes: k141_21_6

37. Beta-alanine transport in via proton symport (periplasm)
   Beta-Alanine [periplasm] + H+ [periplasm] -> Beta-Alanine [cytosol] + H+ [cytosol]
   Genes: k141_117_47 or k141_177_16

38. Bicarbonate transport via ABC system (periplasm)
   ATP [cytosol] + H2O [cytosol] + Bicarbonate [periplasm] -> ADP [cytosol] + H+ [cytosol] + Bicarbonate [cytosol] + Phosphate [cytosol]
   Genes: k141_75_116

39. Calcium transport via ABC system (periplasm), EC 3.6.3.8
   ATP [cytosol] + Calcium [periplasm] + H2O [cytosol] -> ADP [cytosol] + Calcium [cytosol] + H+ [cytosol] + Phosphate [cytosol]
   Genes: k141_14_7 or k141_23_39 or k141_30_2

40. Cellobiose transport via PEPPyr PTS
   Cellobiose [extracellular space] + Phosphoenolpyruvate [cytosol] -> 6-Phospho-beta-D-glucosyl-(1,4)-D-glucose [cytosol] + Pyruvate [cytosol]
   Genes: (k141_55_53 and k141_55_54) or (k141_25_16 and k141_55_53 and k141_55_54) or (k141_30_46 and k141_43_14 and k141_55_53) or (k141_35_18 and k141_55_53 and k141_55_54) or (k141_155_9 and k141_35_18 and k141_55_53 and k141_55_54) or (k141_14_12 and k141_155_9 and k141_30_22 and k141_55_53 and k141_55_54) or (k141_155_11 and k141_30_22 and k141_30_23 and k141_55_53 and k141_55_54) or (k141_155_9 and k141_30_22 and k141_35_18 and k141_55_53 and k141_55_54)

41. L-Cysteinylglycine (Cys-Gly) transport via ABC system (periplasm)
   ATP [cytosol] + Cys Gly [periplasm] + H2O [cytosol] -> ADP [cytosol] + Cys Gly [cytosol] + H+ [cytosol] + Phosphate [cytosol]
   Genes: (k141_142_42 and k141_169_35) or (k141_169_34 and k141_169_35 and k141_169_36) or (k141_142_42 and k141_169_33 and k141_169_34 and k141_169_35) or (k141_142_42 and k141_169_31 and k141_169_33 and k141_169_34 and k141_169_35)

42. Chitobiose transport via PEP:Pyr PTS (periplasm)
   N,N'-diacetylchitobiose [periplasm] + Phosphoenolpyruvate [cytosol] -> Diacetylchitobiose-6-phosphate [cytosol] + Pyruvate [cytosol]
   Genes: k141_55_53 or (k141_155_11 and k141_30_22 and k141_30_23 and k141_55_53 and k141_55_54)

43. Citrate transport via sodium symport periplasm
   Citrate [periplasm] + 2 Sodium [periplasm] -> Citrate [cytosol] + 2 Sodium [cytosol]
   Genes: k141_35_68

44. Citrate proton symport periplasm
   Citrate [periplasm] + H+ [periplasm] -> Citrate [cytosol] + H+ [cytosol]
   Genes: k141_25_36

45. Chloramphenicol transport via diffusion  periplasm to cytosol
   Chloramphenicol [periplasm] -> Chloramphenicol [cytosol]

46. CO2 transporter via diffusion (periplasm)
   CO2 [periplasm] <-> CO2 [cytosol]
   Genes: none (spontaneous)

47. L-carnitine transport via ABC system (periplasm)
   ATP [cytosol] + L-Carnitine [periplasm] + H2O [cytosol] -> ADP [cytosol] + L-Carnitine [cytosol] + H+ [cytosol] + Phosphate [cytosol]
   Genes: (k141_140_76 and k141_140_77) or (k141_98_3 and k141_98_4)

48. L-carnitine outward transport (H+ antiport)
   L-Carnitine [periplasm] + H+ [periplasm] -> L-Carnitine [cytosol] + H+ [cytosol]
   Genes: k141_23_8

49. Crotonobetaine transport via ABC system (periplasm)
   ATP [cytosol] + Crotonobetaine [periplasm] + H2O [cytosol] -> ADP [cytosol] + Crotonobetaine [cytosol] + H+ [cytosol] + Phosphate [cytosol]
   Genes: k141_140_76 and k141_140_77

50. Cronobetaine outward transport (H+ antiport)
   Crotonobetaine [periplasm] + H+ [periplasm] <-> Crotonobetaine [cytosol] + H+ [cytosol]
   Genes: k141_23_8

51. Copper transport via ABC system (periplasm), EC 3.6.3.4
   ATP [cytosol] + Copper [periplasm] + H2O [cytosol] -> ADP [cytosol] + Copper [cytosol] + H+ [cytosol] + Phosphate [cytosol]
   Genes: k141_112_20 or (k141_164_27 and k141_164_28)

52. Cytidine transport in via proton symport (periplasm)
   Cytidine [periplasm] + H+ [periplasm] -> Cytidine [cytosol] + H+ [cytosol]
   Genes: k141_12_32

53. Deoxyadenosine transport in via proton symport (periplasm)
   Deoxyadenosine [periplasm] + H+ [periplasm] -> Deoxyadenosine [cytosol] + H+ [cytosol]
   Genes: k141_12_32

54. D-alanine transport via ABC peptide transporter
   D-Alanine [periplasm] + ATP [cytosol] + H2O [cytosol] -> ADP [cytosol] + D-Alanine [cytosol] + H+ [cytosol] + Phosphate [cytosol]
   Genes: k141_56_3 and k141_56_4 and k141_56_6 and k141_56_7

55. D-alanine transport in via proton symport (periplasm)
   D-Alanine [periplasm] + H+ [periplasm] -> D-Alanine [cytosol] + H+ [cytosol]
   Genes: k141_117_47 or k141_177_16

56. Deoxycytidine transport in via proton symport (periplasm)
   Deoxycytidine [periplasm] + H+ [periplasm] -> Deoxycytidine [cytosol] + H+ [cytosol]
   Genes: k141_12_32

57. D-serine transport in via proton symport (periplasm)
   H+ [periplasm] + D-Serine [periplasm] -> H+ [cytosol] + D-Serine [cytosol]
   Genes: k141_117_47 or k141_177_16

58. Deoxyuridine transport in via proton symport (periplasm)
   Deoxyuridine [periplasm] + H+ [periplasm] -> Deoxyuridine [cytosol] + H+ [cytosol]
   Genes: k141_12_32

59. Ethanolamine transport in via proton symport
   Ethanolamine [periplasm] + H+ [periplasm] -> Ethanolamine [cytosol] + H+ [cytosol]
   Genes: k141_165_8

60. Fatty-acid--CoA ligase (butanoate transport via vectoral Co-A coupling)
   ATP [cytosol] + Butyrate (n-C4:0) [periplasm] + CoA [cytosol] + H+ [periplasm] -> AMP [cytosol] + Butanoyl-CoA [cytosol] + H+ [cytosol] + Diphosphate [cytosol]
   Genes: k141_137_5

61. Fatty-acid--CoA ligase (isovalerate transport via vectoral Co-A coupling)
   3-Methylbutanoic acid [periplasm] + ATP [cytosol] + CoA [cytosol] + H+ [periplasm] -> AMP [cytosol] + H+ [cytosol] + Isovaleryl-CoA [cytosol] + Diphosphate [cytosol]
   Genes: k141_137_5

62. Formaldehyde transport via diffusion (periplasm)
   Formaldehyde [periplasm] <-> Formaldehyde [cytosol]
   Genes: none (spontaneous)

63. Iron (II) transport via ABC system (GTP) (periplasm)
   Fe2+ [periplasm] + GTP [cytosol] + H2O [cytosol] -> Fe2+ [cytosol] + GDP [cytosol] + H+ [cytosol] + Phosphate [cytosol]
   Genes: k141_140_73

64. Iron (III) transport via ABC system (GTP) (periplasm)
   Iron (Fe3+) [periplasm] + GTP [cytosol] + H2O [cytosol] -> Iron (Fe3+) [cytosol] + GDP [cytosol] + H+ [cytosol] + Phosphate [cytosol]
   Genes: k141_140_73

65. Enterochelin transport2 via ABC system periplasm
   ATP [cytosol] + Enterochelin [cytosol] + H2O [cytosol] -> ADP [cytosol] + Enterochelin [periplasm] + H+ [cytosol] + Phosphate [cytosol]
   Genes: k141_43_47

66. Fructose transport via PEP:Pyr PTS (f6p generating) (periplasm)
   D-Fructose [periplasm] + Phosphoenolpyruvate [cytosol] -> D-Fructose 6-phosphate [cytosol] + Pyruvate [cytosol]
   Genes: (k141_103_10 and k141_103_9 and k141_137_25 and k141_55_54) or (k141_103_10 and k141_103_9 and k141_137_25 and k141_55_53 and k141_55_54)

67. D-fructose transport via PEP:Pyr PTS (periplasm)
   D-Fructose [periplasm] + Phosphoenolpyruvate [cytosol] -> D-Fructose 1-phosphate [cytosol] + Pyruvate [cytosol]
   Genes: (k141_123_15 and k141_55_53) or (k141_123_15 and k141_55_54) or (k141_123_15 and k141_55_53 and k141_55_54)

68. Fumarate transport via diffusion in (periplasm)
   Fumarate [periplasm] <-> Fumarate [cytosol]
   Genes: k141_137_17

69. Sn-glycerol-3-phosphocholine transport via ABC system (periplasm)
   ATP [cytosol] + Sn-Glycero-3-phosphocholine [periplasm] + H2O [cytosol] -> ADP [cytosol] + Sn-Glycero-3-phosphocholine [cytosol] + H+ [cytosol] + Phosphate [cytosol]
   Genes: (k141_17_1 and k141_75_109) or (k141_17_1 and k141_75_108 and k141_75_109)

70. Sn-glycerol-3-phosphoethanolamine transport via ABC system (periplasm)
   ATP [cytosol] + Sn-Glycero-3-phosphoethanolamine [periplasm] + H2O [cytosol] -> ADP [cytosol] + Sn-Glycero-3-phosphoethanolamine [cytosol] + H+ [cytosol] + Phosphate [cytosol]
   Genes: (k141_17_1 and k141_75_109) or (k141_17_1 and k141_75_108 and k141_75_109)

71. Sn-glycerol-3-phosphoglycerol transport via ABC system (periplasm)
   ATP [cytosol] + Glycerophosphoglycerol [periplasm] + H2O [cytosol] -> ADP [cytosol] + Glycerophosphoglycerol [cytosol] + H+ [cytosol] + Phosphate [cytosol]
   Genes: (k141_17_1 and k141_75_109) or (k141_17_1 and k141_75_108 and k141_75_109)

72. Sn-glycerol-3-phosphoethanolamine transport via ABC system (periplasm)
   ATP [cytosol] + Sn-Glycero-3-phospho-1-inositol [periplasm] + H2O [cytosol] -> ADP [cytosol] + Sn-Glycero-3-phospho-1-inositol [cytosol] + H+ [cytosol] + Phosphate [cytosol]
   Genes: (k141_17_1 and k141_75_109) or (k141_17_1 and k141_75_108 and k141_75_109)

73. Sn-glycerol-3-phosphoserine transport via ABC system (periplasm)
   ATP [cytosol] + Glycerophosphoserine [periplasm] + H2O [cytosol] -> ADP [cytosol] + Glycerophosphoserine [cytosol] + H+ [cytosol] + Phosphate [cytosol]
   Genes: (k141_17_1 and k141_75_109) or (k141_17_1 and k141_75_108 and k141_75_109)

74. D-galactonate transport via proton symport (periplasm)
   D-Galactonate [periplasm] + H+ [periplasm] -> D-Galactonate [cytosol] + H+ [cytosol]
   Genes: k141_12_12

75. D-galactarte transport via proton symport, reversible (periplasm)
   D-Galactarate [periplasm] + H+ [periplasm] -> D-Galactarate [cytosol] + H+ [cytosol]
   Genes: k141_12_12

76. D-galactose transport via ABC system (periplasm), EC 3.6.3.17
   ATP [cytosol] + D-Galactose [periplasm] + H2O [cytosol] -> ADP [cytosol] + D-Galactose [cytosol] + H+ [cytosol] + Phosphate [cytosol]
   Genes: k141_172_19

77. D-glucosamine transport via PEP:Pyr PTS (periplasm)
   D-Glucosamine [periplasm] + Phosphoenolpyruvate [cytosol] -> D-Glucosamine 6-phosphate [cytosol] + Pyruvate [cytosol]
   Genes: (k141_103_10 and k141_103_9 and k141_137_25 and k141_55_54) or (k141_103_10 and k141_103_9 and k141_137_25 and k141_55_53 and k141_55_54)

78. D-glucarate transport via proton symport, reversible (periplasm)
   D-Glucarate [periplasm] + H+ [periplasm] -> D-Glucarate [cytosol] + H+ [cytosol]
   Genes: k141_12_12

79. D-glucuronate transport via proton symport, reversible (periplasm)
   D-Glucuronate [periplasm] + H+ [periplasm] -> D-Glucuronate [cytosol] + H+ [cytosol]
   Genes: k141_12_12

80. D-glucose transport via ABC system (periplasm), EC 3.6.3.17
   ATP [cytosol] + D-Glucose [periplasm] + H2O [cytosol] -> ADP [cytosol] + D-Glucose [cytosol] + H+ [cytosol] + Phosphate [cytosol]
   Genes: k141_172_19 or (k141_17_1 and k141_75_109)

81. D-glucose transport via PEP:Pyr PTS (periplasm)
   D-Glucose [periplasm] + Phosphoenolpyruvate [cytosol] -> D-Glucose 6-phosphate [cytosol] + Pyruvate [cytosol]
   Genes: (k141_43_54 and k141_55_54) or (k141_55_53 and k141_55_54) or (k141_165_63 and k141_55_53 and k141_55_54) or (k141_23_5 and k141_43_54 and k141_55_54) or (k141_23_5 and k141_55_53 and k141_55_54) or (k141_103_10 and k141_103_9 and k141_137_25 and k141_55_54) or (k141_165_63 and k141_43_54 and k141_55_53 and k141_55_54) or (k141_23_5 and k141_43_54 and k141_55_53 and k141_55_54) or (k141_103_10 and k141_103_9 and k141_137_25 and k141_55_53 and k141_55_54)

82. L-glutamine transport via ABC system (periplasm), EC 3.6.3.21
   ATP [cytosol] + L-Glutamine [periplasm] + H2O [cytosol] -> ADP [cytosol] + L-Glutamine [cytosol] + H+ [cytosol] + Phosphate [cytosol]
   Genes: (k141_55_34 and k141_85_17) or (k141_0_15 and k141_117_39 and k141_32_17) or (k141_0_15 and k141_117_39 and k141_85_17) or (k141_117_39 and k141_55_34 and k141_85_17)

83. L-glutamate transport via ABC system (periplasm), EC 3.6.3.21
   ATP [cytosol] + L-Glutamate [periplasm] + H2O [cytosol] -> ADP [cytosol] + L-Glutamate [cytosol] + H+ [cytosol] + Phosphate [cytosol]
   Genes: (k141_32_16 and k141_32_18) or (k141_32_16 and k141_55_34) or (k141_55_35 and k141_85_16) or (k141_32_15 and k141_32_16 and k141_32_18)

84. L-glutamate transport via proton symport, reversible (periplasm)
   L-Glutamate [periplasm] + H+ [periplasm] -> L-Glutamate [cytosol] + H+ [cytosol]
   Genes: k141_21_6 or k141_32_17

85. Na+/glutamate symport (periplasm)
   L-Glutamate [periplasm] + Sodium [periplasm] -> L-Glutamate [cytosol] + Sodium [cytosol]
   Genes: k141_32_17

86. Glyceraldehyde facilitated diffusion (periplasm)
   D-Glyceraldehyde [periplasm] <-> D-Glyceraldehyde [cytosol]
   Genes: k141_98_76

87. Sn-Glycerol 2-phosphate transport via ABC system (periplasm)
   ATP [cytosol] + Glycerol 2-phosphate [periplasm] + H2O [cytosol] -> ADP [cytosol] + Glycerol 2-phosphate [cytosol] + H+ [cytosol] + Phosphate [cytosol]
   Genes: k141_17_1 and k141_75_109

88. Sn-Glycerol 3-phosphate transport via ABC system (periplasm), EC 3.6.3.20
   ATP [cytosol] + Glycerol 3-phosphate [periplasm] + H2O [cytosol] -> ADP [cytosol] + Glycerol 3-phosphate [cytosol] + H+ [cytosol] + Phosphate [cytosol]
   Genes: (k141_17_1 and k141_75_109) or (k141_17_1 and k141_75_108 and k141_75_109)

89. D-glycerate transport via proton symport, reversible (periplasm)
   (R)-Glycerate [periplasm] + H+ [periplasm] -> (R)-Glycerate [cytosol] + H+ [cytosol]
   Genes: k141_12_12

90. Glycerol transport via channel (periplasm)
   Glycerol [cytosol] <-> Glycerol [periplasm]
   Genes: k141_98_76 (can also be spontaneous)

91. Guanine transport in via proton symport (periplasm)
   Guanine [periplasm] + H+ [periplasm] -> Guanine [cytosol] + H+ [cytosol]
   Genes: k141_133_11 or k141_74_75

92. Guanine transport via diffusion (periplasm)
   Guanine [periplasm] <-> Guanine [cytosol]
   Genes: k141_133_11 or k141_74_75

93. Bicarbonate transport (Na/HCO3 cotransport periplasme)
   Bicarbonate [periplasm] + Sodium [periplasm] -> Bicarbonate [cytosol] + Sodium [cytosol]
   Genes: k141_137_17

94. H2O transport via diffusion (periplasm)
   H2O [periplasm] <-> H2O [cytosol]
   Genes: k141_140_82 (can also be spontaneous)

95. Mercury  Hg2  transport via diffusion  periplasm to cytoplasm
   Mercury charged 2 [periplasm] -> Mercury charged 2 [cytosol]

96. L-histidine transport via ABC system (periplasm), EC 3.6.3.21
   ATP [cytosol] + H2O [cytosol] + L-Histidine [periplasm] -> ADP [cytosol] + H+ [cytosol] + L-Histidine [cytosol] + Phosphate [cytosol]
   Genes: k141_117_40 or (k141_117_40 and k141_32_15) or (k141_55_35 and k141_85_16) or (k141_56_4 and k141_56_5 and k141_56_6 and k141_56_7)

97. L-histidine reversible transport via proton symport (periplasm)
   H+ [periplasm] + L-Histidine [periplasm] -> H+ [cytosol] + L-Histidine [cytosol]
   Genes: k141_117_47 or k141_177_16

98. Hypoxanthine transport in via proton symport (periplasm)
   H+ [periplasm] + Hypoxanthine [periplasm] -> H+ [cytosol] + Hypoxanthine [cytosol]
   Genes: k141_133_11

99. Hypoxanthine transport (periplasm)
   Hypoxanthine [periplasm] <-> Hypoxanthine [cytosol]
   Genes: k141_133_11

100. Isocitrate transport in via proton symport
   H+ [periplasm] + Isocitrate [periplasm] -> H+ [cytosol] + Isocitrate [cytosol]
   Genes: k141_25_36

101. Inosine transport in via proton symport (periplasm)
   H+ [periplasm] + Inosine [periplasm] -> H+ [cytosol] + Inosine [cytosol]
   Genes: k141_12_32

102. L-alanyl-L-glutamate transport in via proton symport (periplasm)
   L-alanine-L-glutamate [periplasm] + H+ [periplasm] -> L-alanine-L-glutamate [cytosol] + H+ [cytosol]
   Genes: k141_32_25

103. Lactose transport via proton aniport (periplasm)
   H+ [periplasm] + Lactose [cytosol] -> H+ [cytosol] + Lactose [periplasm]
   Genes: k141_177_7 or k141_23_9

104. L-lysine transport via ABC system (periplasm), EC 3.6.3.21
   ATP [cytosol] + H2O [cytosol] + L-Lysine [periplasm] -> ADP [cytosol] + H+ [cytosol] + L-Lysine [cytosol] + Phosphate [cytosol]
   Genes: k141_117_40 or (k141_117_39 and k141_32_17) or (k141_117_40 and k141_32_15) or (k141_55_34 and k141_85_17) or (k141_55_35 and k141_85_16) or (k141_0_15 and k141_117_39 and k141_169_25 and k141_55_35)

Subsystem: Transport, Inner Membrane